One subsystem of ecModel (SysBioChalmers/EnzymeConstrained_humanModels), a genome-scale metabolic model of Homo sapiens: 25 reactions and 15 genes.

reaction | equation | compartment | EC | gene rule | PMID
(No1) | O2 [cytosol] + tetrahydrobiopterin [cytosol] + tryptophan [cytosol] + 4.1275e-05 prot_P17752 [extracellular] => 4alpha-hydroxytetrahydrobiopterin [cytosol] + 5-hydroxy-L-tryptophan [cytosol] | several | - | TPH1 | -
(arm) | H2O + O2 + serotonin => pmet_HMR_4558 | cytosol | - | MAOB or MAOA | -
(No1) | 1.4934e-05 prot_P27338 [extracellular] + pmet_HMR_4558 [cytosol] => 5-hydroxyindoleacetaldehyde [cytosol] + H+ [cytosol] + H2O2 [cytosol] + NH3 [cytosol] | several | - | MAOB | -
(arm) | 5-hydroxyindoleacetaldehyde + H2O + NAD+ => pmet_HMR_4559 | cytosol | - | ALDH3A2 or ALDH2 or ALDH1B1 or ALDH9A1 or ALDH7A1 | -
(No1) | 7.9365e-05 prot_P51648 [extracellular] + pmet_HMR_4559 [cytosol] => 5-hydroxyindoleacetate [cytosol] + 2 H+ [cytosol] + NADH [cytosol] | several | - | ALDH3A2 | -
(No2) | 7.9365e-05 prot_P05091 [extracellular] + pmet_HMR_4559 [cytosol] => 5-hydroxyindoleacetate [cytosol] + 2 H+ [cytosol] + NADH [cytosol] | several | - | ALDH2 | -
(No3) | 7.9365e-05 prot_P30837 [extracellular] + pmet_HMR_4559 [cytosol] => 5-hydroxyindoleacetate [cytosol] + 2 H+ [cytosol] + NADH [cytosol] | several | - | ALDH1B1 | -
(No4) | 7.9365e-05 prot_P49189 [extracellular] + pmet_HMR_4559 [cytosol] => 5-hydroxyindoleacetate [cytosol] + 2 H+ [cytosol] + NADH [cytosol] | several | - | ALDH9A1 | -
(No5) | 7.9365e-05 prot_P49419 [extracellular] + pmet_HMR_4559 [cytosol] => 5-hydroxyindoleacetate [cytosol] + 2 H+ [cytosol] + NADH [cytosol] | several | - | ALDH7A1 | -
(arm) | 5-hydroxyindoleacetaldehyde + H+ + NADPH => pmet_HMR_4561 | cytosol | - | ADHFE1 or ADH5 | -
(No1) | 0.0064977 prot_Q8IWW8 [extracellular] + pmet_HMR_4561 [cytosol] => 5-hydroxytryptophol [cytosol] + NADP+ [cytosol] | several | - | ADHFE1 | -
(arm) | 5-hydroxytryptophol + SAM => pmet_HMR_4563 | cytosol | - | COMT or LRRC51 or TOMT | -
(No1) | 0.00028058 prot_P21964 [extracellular] + pmet_HMR_4563 [cytosol] => 5-methoxytryptophol [cytosol] + H+ [cytosol] + SAH [cytosol] | several | - | COMT | -
(No2) | 0.00028058 prot_Q8WZ04 [extracellular] + pmet_HMR_4563 [cytosol] => 5-methoxytryptophol [cytosol] + H+ [cytosol] + SAH [cytosol] | several | - | LRRC51 | -
(reversible) (arm) | 5-hydroxytryptophol + NADP+ => pmet_HMR_4561_REV | cytosol | - | ADHFE1 or ADH5 | -
(reversible) (No1) | 0.0064977 prot_Q8IWW8 [extracellular] + pmet_HMR_4561_REV [cytosol] => 5-hydroxyindoleacetaldehyde [cytosol] + H+ [cytosol] + NADPH [cytosol] | several | - | ADHFE1 | -
(reversible) (No2) | 9.812e-07 prot_P11766 [extracellular] + pmet_HMR_4561_REV [cytosol] => 5-hydroxyindoleacetaldehyde [cytosol] + H+ [cytosol] + NADPH [cytosol] | several | - | ADH5 | -
(No2) | 5.7774e-08 prot_P11766 [extracellular] + pmet_HMR_4561 [cytosol] => 5-hydroxytryptophol [cytosol] + NADP+ [cytosol] | several | - | ADH5 | -
(No2) | 1.4934e-05 prot_P21397 [extracellular] + pmet_HMR_4558 [cytosol] => 5-hydroxyindoleacetaldehyde [cytosol] + H+ [cytosol] + H2O2 [cytosol] + NH3 [cytosol] | several | - | MAOA | -
(arm) | 6-hydroxymelatonin + H+ => pmet_HMR_4548 | cytosol | - | CYP1B1 or CYP1A1 | -
(No1) | 2.2694e-06 prot_Q16678 [extracellular] + pmet_HMR_4548 [cytosol] => hydroxide [cytosol] + melatonin [cytosol] | several | - | CYP1B1 | -
(reversible) (arm) | hydroxide + melatonin => pmet_HMR_4548_REV | cytosol | - | CYP1B1 or CYP1A1 | -
(reversible) (No1) | 2.2694e-06 prot_Q16678 [extracellular] + pmet_HMR_4548_REV [cytosol] => 6-hydroxymelatonin [cytosol] + H+ [cytosol] | several | - | CYP1B1 | -
(reversible) (No2) | 2.2694e-06 prot_P04798 [extracellular] + pmet_HMR_4548_REV [cytosol] => 6-hydroxymelatonin [cytosol] + H+ [cytosol] | several | - | CYP1A1 | -
(No2) | 2.2694e-06 prot_P04798 [extracellular] + pmet_HMR_4548 [cytosol] => hydroxide [cytosol] + melatonin [cytosol] | several | - | CYP1A1 | -

Subsystem: Serotonin and melatonin biosynthesis